# Riboflavin metabolism - Chlamydia trachomatis L2b/Canada2
KEGG pathway ctln00740
Organism: Chlamydia trachomatis L2b/Canada2 (Prokaryotes > Bacteria > Chlamydiota > Chlamydia)
The steps and any description are KEGG's general ones. This genome's genes are matched to them by orthology.
Class: Metabolism > Metabolism of cofactors and vitamins

[Riboflavin biosynthesis, plants and bacteria, GTP => riboflavin/FMN/FAD (module M00125, partly present)]
1. GTP => 2,5-Diamino-6-(5-phospho-D-ribosylamino)pyrimidin-4(3H)-one. GTP + 4 H2O <=> Formate + 2,5-Diamino-6-(5-phospho-D-ribosylamino)pyrimidin-4(3H)-one + 2 Orthophosphate (R00425, EC 3.5.4.25). Catalysed by 3,4-dihydroxy 2-butanone 4-phosphate synthase / GTP cyclohydrolase II: L2BCAN2_00772.
2. 2,5-Diamino-6-(5-phospho-D-ribosylamino)pyrimidin-4(3H)-one => 5-Amino-6-(5'-phosphoribosylamino)uracil. 2,5-Diamino-6-(5-phospho-D-ribosylamino)pyrimidin-4(3H)-one + H2O <=> 5-Amino-6-(5'-phosphoribosylamino)uracil + Ammonia (R03459, EC 3.5.4.26). Catalysed by diaminohydroxyphosphoribosylaminopyrimidine deaminase / 5-amino-6-(5-phosphoribosylamino)uracil reductase: L2BCAN2_00771.
3. 5-Amino-6-(5'-phosphoribosylamino)uracil => 5-Amino-6-(5'-phospho-D-ribitylamino)uracil. 5-Amino-6-(5'-phospho-D-ribitylamino)uracil + NADP+ <=> 5-Amino-6-(5'-phosphoribosylamino)uracil + NADPH + H+ (R03458, EC 1.1.1.193). Catalysed by diaminohydroxyphosphoribosylaminopyrimidine deaminase / 5-amino-6-(5-phosphoribosylamino)uracil reductase: L2BCAN2_00771.
4. 5-Amino-6-(5'-phospho-D-ribitylamino)uracil => 5-Amino-6-(1-D-ribitylamino)uracil. Reaction R07280. No gene is listed for this step.
5. New starting compound: D-Ribulose 5-phosphate => L-3,4-Dihydroxybutan-2-one 4-phosphate. D-Ribulose 5-phosphate <=> L-3,4-Dihydroxybutan-2-one 4-phosphate + Formate (R07281, EC 4.1.99.12). Catalysed by 3,4-dihydroxy 2-butanone 4-phosphate synthase / GTP cyclohydrolase II: L2BCAN2_00772.
6. 5-Amino-6-(1-D-ribitylamino)uracil + L-3,4-Dihydroxybutan-2-one 4-phosphate => 6,7-Dimethyl-8-(D-ribityl)lumazine. 5-Amino-6-(1-D-ribitylamino)uracil + L-3,4-Dihydroxybutan-2-one 4-phosphate <=> 6,7-Dimethyl-8-(D-ribityl)lumazine + 2 H2O + Orthophosphate (R04457, EC 2.5.1.78). Catalysed by 6,7-dimethyl-8-ribityllumazine synthase: L2BCAN2_00773.
7. 6,7-Dimethyl-8-(D-ribityl)lumazine => Riboflavin. 2 6,7-Dimethyl-8-(D-ribityl)lumazine <=> Riboflavin + 5-Amino-6-(1-D-ribitylamino)uracil (R00066, EC 2.5.1.9). Catalysed by riboflavin synthase: L2BCAN2_00420.
8. Riboflavin => FMN. ATP + Riboflavin <=> ADP + FMN (R00549, EC 2.7.1.26). Catalysed by riboflavin kinase / FMN adenylyltransferase: L2BCAN2_00094.
9. FMN => FAD. ATP + FMN <=> Diphosphate + FAD (R00161, EC 2.7.7.2). Catalysed by riboflavin kinase / FMN adenylyltransferase: L2BCAN2_00094.

[Further reactions]
  Dimethylallyl phosphate + Reduced FMN => Prenylated FMNH2. Dimethylallyl phosphate + Reduced FMN <=> Prenylated FMNH2 + Orthophosphate (R11225, EC 2.5.1.129). Catalysed by flavin prenyltransferase: L2BCAN2_00224.
